iCS1224 (zoey-rw/soil_microbe_GEMs): Valine, leucine and isoleucine biosynthesis
Organism: an organism or community that the file does not name
9 reactions and 6 genes.
The model file names no subsystems; reactions are grouped by the subsystem or pathway that their identifiers have in BiGG, VMH, KEGG or MetaCyc, so a group may be only a fragment of its pathway.

reaction | equation | compartment | EC | gene rule | PMID
2-isopropylmalate synthase | H2O + Acetyl-CoA + 3-Methyl-2-oxobutanoate => CoA + H+ + 2-Isopropylmalate | cytosol_0 | 2.3.3.13 | RL_RS18090 | -
2-isopropylmalate isomerase | 2-Isopropylmalate <=> H2O + 2-Isopropylmaleate | cytosol_0 | 4.2.1.33 | RL_RS23465 or RL_RS24210 | -
3-Isopropylmalate hydro-lyase | 3-Isopropylmalate <=> H2O + 2-Isopropylmaleate | cytosol_0 | 4.2.1.33 | RL_RS23465 or RL_RS24210 | -
3-isopropylmalate dehydrogenase | NAD + 3-Isopropylmalate => NADH + H+ + 2-isopropyl-3-oxosuccinate | cytosol_0 | 1.1.1.85 | RL_RS24220 | -
2-Oxo-4-methyl-3-carboxypentanoate decarboxylation | H+ + 2-isopropyl-3-oxosuccinate => CO2 + 4MOP | cytosol_0 | 1.1.1.85 | none (spontaneous) | -
(R)-2-3-dihydroxy-3-methylbutanoate oxidoreductase | NADP + 2,3-Dihydroxy-isovalerate <=> NADPH + H+ + 2-Oxo-3-hydroxyisovalerate | cytosol_0 | 1.1.1.86 | RL_RS16515 | -
(S)-2-aceto-2-hydroxybutanoate reductoisomerase reaction 2 | NADP + 2,3-Dihydroxy-3-methylvalerate <=> NADPH + H+ + (R)-3-Hydroxy-3-methyl-2-oxopentanoate | cytosol_0 | 1.1.1.86 | RL_RS16515 | -
(S)-2-aceto-2-hydroxybutanoate reductoisomerase reaction 1 | 2-Aceto-2-hydroxybutanoate => (R)-3-Hydroxy-3-methyl-2-oxopentanoate | cytosol_0 | 1.1.1.86 | RL_RS16515 | -
(R)-2-3-dihydroxy-3-methylpentanoate dehydratase | 2,3-Dihydroxy-3-methylvalerate => H2O + 3MOP | cytosol_0 | 4.2.1.9 | RL_RS09390 | -